A KEGG organism pathway
Organism: Leptospira interrogans serovar Lai IPAV (Prokaryotes > Bacteria > Spirochaetota > Leptospira)
Genes are placed on KEGG's reference pathway by orthology. The organism may not use every step.

Reactions
  Acetyl-[acyl-carrier protein] + Malonyl-[acyl-carrier protein] => Acetoacetyl-[acp]. Acetyl-[acyl-carrier protein] + Malonyl-[acyl-carrier protein] <=> Acetoacetyl-[acp] + CO2 + Acyl-carrier protein (R04355, EC 2.3.1.179). Catalysed by 3-oxoacyl-[acyl-carrier-protein] synthase II: fabB (LIF_A1144).
  Acetoacetyl-[acp] <=> (3R)-3-Hydroxybutanoyl-[acyl-carrier protein]. (3R)-3-Hydroxybutanoyl-[acyl-carrier protein] + NADP+ <=> Acetoacetyl-[acp] + NADPH + H+ (R04533, EC 1.1.1.100). Catalysed by 3-oxoacyl-[acyl-carrier protein] reductase: fabG (LIF_A0019), fabG (LIF_A1898), fabG (LIF_A2796), fabG (LIF_B065), LIF_B099.
  Butyryl-[acp] + Malonyl-[acyl-carrier protein] => 3-Oxohexanoyl-[acp]. Butyryl-[acp] + Malonyl-[acyl-carrier protein] <=> 3-Oxohexanoyl-[acp] + CO2 + Acyl-carrier protein (R04952, EC 2.3.1.179). Catalysed by 3-oxoacyl-[acyl-carrier-protein] synthase II: fabB.
  3-Oxohexanoyl-[acp] <=> (3R)-3-Hydroxyhexanoyl-[acyl-carrier protein]. (3R)-3-Hydroxyhexanoyl-[acyl-carrier protein] + NADP+ <=> 3-Oxohexanoyl-[acp] + NADPH + H+ (R04953, EC 1.1.1.100). Catalysed by 3-oxoacyl-[acyl-carrier protein] reductase: fabG, LIF_B099.
  Hexanoyl-[acp] + Malonyl-[acyl-carrier protein] => 3-Oxooctanoyl-[acp]. Hexanoyl-[acp] + Malonyl-[acyl-carrier protein] <=> 3-Oxooctanoyl-[acp] + CO2 + Acyl-carrier protein (R04957, EC 2.3.1.179). Catalysed by 3-oxoacyl-[acyl-carrier-protein] synthase II: fabB.
  3-Oxooctanoyl-[acp] <=> (3R)-3-Hydroxyoctanoyl-[acyl-carrier protein]. (3R)-3-Hydroxyoctanoyl-[acyl-carrier protein] + NADP+ <=> 3-Oxooctanoyl-[acp] + NADPH + H+ (R04536, EC 1.1.1.100). Catalysed by 3-oxoacyl-[acyl-carrier protein] reductase: fabG, LIF_B099.
  Octanoyl-[acp] + Malonyl-[acyl-carrier protein] => 3-Oxodecanoyl-[acp]. Octanoyl-[acp] + Malonyl-[acyl-carrier protein] <=> 3-Oxodecanoyl-[acp] + CO2 + Acyl-carrier protein (R04960, EC 2.3.1.179). Catalysed by 3-oxoacyl-[acyl-carrier-protein] synthase II: fabB.
  3-Oxodecanoyl-[acp] <=> (3R)-3-Hydroxydecanoyl-[acyl-carrier protein]. (3R)-3-Hydroxydecanoyl-[acyl-carrier protein] + NADP+ <=> 3-Oxodecanoyl-[acp] + NADPH (R04534, EC 1.1.1.100). Catalysed by 3-oxoacyl-[acyl-carrier protein] reductase: fabG, LIF_B099.
  Decanoyl-[acp] + Malonyl-[acyl-carrier protein] => 3-Oxododecanoyl-[acp]. Decanoyl-[acp] + Malonyl-[acyl-carrier protein] <=> 3-Oxododecanoyl-[acp] + CO2 + Acyl-carrier protein (R04963, EC 2.3.1.179). Catalysed by 3-oxoacyl-[acyl-carrier-protein] synthase II: fabB.
  3-Oxododecanoyl-[acp] <=> (3R)-3-Hydroxydodecanoyl-[acyl-carrier protein]. (3R)-3-Hydroxydodecanoyl-[acyl-carrier protein] + NADP+ <=> 3-Oxododecanoyl-[acp] + NADPH + H+ (R04964, EC 1.1.1.100). Catalysed by 3-oxoacyl-[acyl-carrier protein] reductase: fabG, LIF_B099.
  Dodecanoyl-[acyl-carrier protein] + Malonyl-[acyl-carrier protein] => 3-Oxotetradecanoyl-[acp]. Dodecanoyl-[acyl-carrier protein] + Malonyl-[acyl-carrier protein] <=> 3-Oxotetradecanoyl-[acp] + CO2 + Acyl-carrier protein (R04726, EC 2.3.1.179). Catalysed by 3-oxoacyl-[acyl-carrier-protein] synthase II: fabB.
  3-Oxotetradecanoyl-[acp] <=> (3R)-3-Hydroxytetradecanoyl-[acyl-carrier protein]. (3R)-3-Hydroxytetradecanoyl-[acyl-carrier protein] + NADP+ <=> 3-Oxotetradecanoyl-[acp] + NADPH + H+ (R04566, EC 1.1.1.100). Catalysed by 3-oxoacyl-[acyl-carrier protein] reductase: fabG, LIF_B099.
  Tetradecanoyl-[acp] + Malonyl-[acyl-carrier protein] => 3-Oxohexadecanoyl-[acp]. Tetradecanoyl-[acp] + Malonyl-[acyl-carrier protein] <=> 3-Oxohexadecanoyl-[acp] + CO2 + Acyl-carrier protein (R04968, EC 2.3.1.179). Catalysed by 3-oxoacyl-[acyl-carrier-protein] synthase II: fabB.
  3-Oxohexadecanoyl-[acp] <=> (3R)-3-Hydroxypalmitoyl-[acyl-carrier protein]. (3R)-3-Hydroxypalmitoyl-[acyl-carrier protein] + NADP+ <=> 3-Oxohexadecanoyl-[acp] + NADPH + H+ (R04543, EC 1.1.1.100). Catalysed by 3-oxoacyl-[acyl-carrier protein] reductase: fabG, LIF_B099.
  Acetyl-CoA + Malonyl-[acyl-carrier protein] => Acetoacetyl-[acp]. Acetyl-CoA + Malonyl-[acyl-carrier protein] <=> Acetoacetyl-[acp] + CoA + CO2 (R10707, EC 2.3.1.180). Catalysed by 3-oxoacyl-[acyl-carrier-protein] synthase III: fabH (LIF_A1138).
  Hexadecanoic acid => Palmitoyl-CoA. ATP + Hexadecanoic acid + CoA <=> AMP + Palmitoyl-CoA + Diphosphate (R01280, EC 6.2.1.3). Catalysed by long-chain-fatty-acid---CoA ligase: faa1 (LIF_A0095), faa1 (LIF_A1774), faa1 (LIF_A1885), faa1 (LIF_B076).
  Acyl-[acyl-carrier protein] + Malonyl-[acyl-carrier protein] => 3-Oxoacyl-[acyl-carrier protein]. Acyl-[acyl-carrier protein] + Malonyl-[acyl-carrier protein] <=> 3-Oxoacyl-[acyl-carrier protein] + CO2 + Acyl-carrier protein (R02768, EC 2.3.1.179). Catalysed by 3-oxoacyl-[acyl-carrier-protein] synthase II: fabB.
  3-Oxoacyl-[acyl-carrier protein] <=> (3R)-3-Hydroxyacyl-[acyl-carrier protein]. (3R)-3-Hydroxyacyl-[acyl-carrier protein] + NADP+ <=> 3-Oxoacyl-[acyl-carrier protein] + NADPH + H+ (R02767, EC 1.1.1.100). Catalysed by 3-oxoacyl-[acyl-carrier protein] reductase: fabG, LIF_B099.
  Hexadecanoyl-[acp] + Malonyl-[acyl-carrier protein] => 3-Oxostearoyl-[acp]. Hexadecanoyl-[acp] + Malonyl-[acyl-carrier protein] <=> 3-Oxostearoyl-[acp] + Acyl-carrier protein + CO2 (R07762, EC 2.3.1.179). Catalysed by 3-oxoacyl-[acyl-carrier-protein] synthase II: fabB.
  3-Oxostearoyl-[acp] <=> (3R)-3-Hydroxyoctadecanoyl-[acyl-carrier protein]. 3-Oxostearoyl-[acp] + NADPH + H+ <=> (3R)-3-Hydroxyoctadecanoyl-[acyl-carrier protein] + NADP+ (R07763, EC 1.1.1.100). Catalysed by 3-oxoacyl-[acyl-carrier protein] reductase: fabG, LIF_B099.
  Long-chain fatty acid => Long-chain acyl-CoA. ATP + Long-chain fatty acid + CoA <=> AMP + Diphosphate + Long-chain acyl-CoA (R00390, EC 6.2.1.3). Catalysed by long-chain-fatty-acid---CoA ligase: faa1.

Other genes on the map
  acpP (LIF_B066): acyl carrier protein [K02078]

Name of this pathway: Fatty acid biosynthesis - Leptospira interrogans serovar Lai IPAV
KEGG pathway lie00061
Class: Metabolism > Lipid metabolism

Modules complete in this genome
  beta-Oxidation, acyl-CoA synthesis (M00086)
